Riboflavin metabolism in Saccharomyces cerevisiae S288C
Subsystem of The Consensus Genome-Scale Metabolic Model of Yeast (hongzhonglu/digital_cell_course), a genome-scale metabolic model of Saccharomyces cerevisiae S288C. It holds 10 reactions and 12 genes.

- D-ribulose 5-phosphate → 2-hydroxy-3-oxobutyl phosphate + formate + H+ in the cytoplasm. 3,4-dihydroxy-2-butanone-4-phosphate synthase (EC 4.1.99.12), encoded by RIB3. PMID 12595523.
- 2-hydroxy-3-oxobutyl phosphate + 5-amino-6-(D-ribitylamino)uracil → 6,7-dimethyl-8-(1-D-ribityl)lumazine + H+ + 2 H2O + phosphate in the cytoplasm. riboflavin synthase (EC 2.5.1.78), encoded by RIB4. model.S(601,738) curated (PR #222)
- 2 6,7-dimethyl-8-(1-D-ribityl)lumazine + H+ → 5-amino-6-(D-ribitylamino)uracil + riboflavin in the cytoplasm. riboflavin synthase (EC 2.5.1.9), encoded by RIB5. model.S(601,739) curated (PR #222)
- FMN + H2O ⇌ phosphate + riboflavin in the cytoplasm. riboflavin-5-phosphate phosphohydrolase (EC 3.1.3.2), encoded by DIA3. added after new annotation (PR #142)
- FMN + H2O → phosphate + riboflavin in the extracellular. acid phosphatase (secreted) (EC 3.1.3.2), encoded by PHO5 or PHO11 or PHO3 or PHO12. PMID 13405892.
- ATP + FMN + H+ → diphosphate + FAD in the cytoplasm. FMN adenylyltransferase (EC 2.7.7.2), encoded by FAD1.
- GTP + 3 H2O → 2,5-diamino-4-hydroxy-6-(5-phosphoribosylamino)pyrimidine + diphosphate + formate + 2 H+ in the cytoplasm. GTP cyclohydrolase II (EC 3.5.4.25), encoded by RIB1.
- 2,5-diamino-4-hydroxy-6-(5-phosphoribosylamino)pyrimidine + H+ + NADPH → 2,5-diamino-6-(5-phosphono)ribitylamino-4(3H)-pyrimidinone + NADP(+) in the cytoplasm. 2,5-diamino-6-ribosylamino-4(3H)-pyrimidinone 5'-phosphate reductase (NADPH) (EC 1.1.1.302), encoded by RIB7. PMID 9068650.
- 2,5-diamino-6-(5-phosphono)ribitylamino-4(3H)-pyrimidinone + H+ + H2O → 5-amino-6-(5-phosphoribitylamino)uracil + ammonium in the cytoplasm. 2,5-diamino-6-ribitylamino-4(3H)-pyrimidinone 5'-phosphate deaminase (EC 3.5.4.26, 5.4.99.28), encoded by RIB2. PMID 9068650. KEGG ID curated (PR #220)
- 5-amino-6-(5-phosphoribitylamino)uracil + H2O → 5-amino-6-(D-ribitylamino)uracil + phosphate in the cytoplasm. pyrimidine phosphatase, no gene assigned.

Genes: RIB2, RIB7, RIB3, PHO5, PHO11, PHO3, PHO12, FAD1, RIB1, RIB4, RIB5, DIA3